Fatty Acid Biosynthesis in Saccharomyces cerevisiae S288C
Subsystem of iMM904_NADcorrected_1127_FTHFLm_Rintala_Aerobic (tlawrence3/Tasmanian-Devil), a genome-scale metabolic model of Saccharomyces cerevisiae S288C. It holds 34 reactions and 17 genes.

reaction | equation | compartment | EC | gene rule | PMID
ACACT1: acetyl CoA C acetyltransferase | 2 Acetyl_CoA => Acetoacetyl_CoA + Coenzyme_A | cytoplasm | - | ERG10 | -
FACOAL140: fatty acid CoA ligase tetradecanoate | ATP + Coenzyme_A + tetradecanoate n C140 <=> AMP + Diphosphate + Tetradecanoyl CoA n C140CoA | cytoplasm | - | FAA1 or FAA3 or FAA4 | -
FAS160COA: fatty acyl CoA synthase n C160CoA | 3 H + Malonyl_CoA + 2 Nicotinamide adenine dinucleotide phosphate reduced + Tetradecanoyl CoA n C140CoA => CO2 + Coenzyme_A + H2O + 2 Nicotinamide adenine dinucleotide phosphate + Palmitoyl CoA n C160CoA | cytoplasm | 2.3.1.86 | ACB1 and ACC1 and (FAS1 and FAS2) | -
FACOAL160: fatty acid CoA ligase hexadecanoate | ATP + Coenzyme_A + Hexadecanoate n C160 <=> AMP + Palmitoyl CoA n C160CoA + Diphosphate | cytoplasm | 6.2.1.3 | FAA1 or FAA3 or FAA4 | -
DESAT16: Palmitoyl CoA desaturase n C160CoA n C161CoA | H + Nicotinamide adenine dinucleotide phosphate reduced + O2 + Palmitoyl CoA n C160CoA => 2 H2O + Hexadecenoyl CoA n C161CoA + Nicotinamide adenine dinucleotide phosphate | cytoplasm | 1.14.19.1 | OLE1 | -
FACOAL161: fatty acid CoA ligase hexadecenoate | ATP + Coenzyme_A + Hexadecenoate n C161 <=> AMP + Hexadecenoyl CoA n C161CoA + Diphosphate | cytoplasm | - | FAA1 or FAA3 or FAA4 | -
FAS180COA: fatty acyl CoA synthase n C180CoA | 3 H + Malonyl_CoA + 2 Nicotinamide adenine dinucleotide phosphate reduced + Palmitoyl CoA n C160CoA => CO2 + Coenzyme_A + H2O + 2 Nicotinamide adenine dinucleotide phosphate + Stearoyl CoA n C180CoA | cytoplasm | 2.3.1.86 | ACB1 and ACC1 and (FAS1 and FAS2) | -
FACOAL180: fatty acid CoA ligase octadecanoate | ATP + Coenzyme_A + octadecanoate n C180 <=> AMP + Diphosphate + Stearoyl CoA n C180CoA | cytoplasm | 6.2.1.3 | FAA1 or FAA3 or FAA4 | -
DESAT18: stearoyl CoA desaturase n C180CoA n C181CoA | H + Nicotinamide adenine dinucleotide phosphate reduced + O2 + Stearoyl CoA n C180CoA => 2 H2O + Nicotinamide adenine dinucleotide phosphate + Octadecenoyl CoA n C181CoA | cytoplasm | 1.14.19.1 | OLE1 | -
DESAT18_2: Oleoyl CoA desaturase n C181CoA n C182CoA | H + Nicotinamide adenine dinucleotide phosphate reduced + O2 + Octadecenoyl CoA n C181CoA => 2 H2O + Nicotinamide adenine dinucleotide phosphate + Octadecynoyl CoA n C182CoA | cytoplasm | - | - | -
FACOAL182: fatty acid CoA ligase octadecynoate | ATP + Coenzyme_A + octadecadienoate n C182 <=> AMP + Octadecynoyl CoA n C182CoA + Diphosphate | cytoplasm | - | FAA1 or FAA4 or FAA3 | -
FACOAL181: fatty acid CoA ligase octadecenoate | ATP + Coenzyme_A + octadecenoate n C181 <=> AMP + Octadecenoyl CoA n C181CoA + Diphosphate | cytoplasm | - | FAA1 or FAA3 or FAA4 | -
ACACT1m: acetyl CoA C acetyltransferase mitochondrial | 2 Acetyl_CoA => Acetoacetyl_CoA + Coenzyme_A | mitochondrion | 2.3.1.9 | ERG10 | -
ACOATAm: Acetyl CoA ACP transacylase | acyl carrier protein + Acetyl_CoA <=> Acetyl_ACP + Coenzyme_A | mitochondrion | 2.3.1.-, 2.3.1.179, 2.3.1.180 | ACP1 and CEM1 and HTD2 and MCT1 and ETR1 and OAR1 | -
FAS80ACPm_L: fatty acyl ACP synthase n C80ACP mitochondrial lumped reaction | Acetyl_ACP + 9 H + 3 Malonyl acyl carrier protein + 6 Nicotinamide adenine dinucleotide phosphate reduced => 3 acyl carrier protein + 3 CO2 + 3 H2O + 6 Nicotinamide adenine dinucleotide phosphate + Octanoyl ACP n C80ACP | mitochondrion | - | ACP1 and CEM1 and HTD2 and MCT1 and ETR1 and OAR1 | -
MCOATAm: Malonyl CoA ACP transacylase mitochondrial | acyl carrier protein + Malonyl_CoA <=> Coenzyme_A + Malonyl acyl carrier protein | mitochondrion | 2.3.1.-, 2.3.1.0, 2.3.1.39 | ACP1 and CEM1 and HTD2 and MCT1 and ETR1 and OAR1 | -
FAS100ACPm: fatty acyl ACP synthase n C100ACP mitochondrial | 3 H + Malonyl acyl carrier protein + 2 Nicotinamide adenine dinucleotide phosphate reduced + Octanoyl ACP n C80ACP => acyl carrier protein + CO2 + Decanoyl ACP n C100ACP + H2O + 2 Nicotinamide adenine dinucleotide phosphate | mitochondrion | - | ACP1 and CEM1 and HTD2 and MCT1 and ETR1 and OAR1 | -
FAS120ACPm: fatty acyl ACP synthase n C120ACP mitochondrial | Decanoyl ACP n C100ACP + 3 H + Malonyl acyl carrier protein + 2 Nicotinamide adenine dinucleotide phosphate reduced => acyl carrier protein + CO2 + Dodecanoyl ACP n C120ACP + H2O + 2 Nicotinamide adenine dinucleotide phosphate | mitochondrion | - | ACP1 and CEM1 and HTD2 and MCT1 and ETR1 and OAR1 | -
FAS140ACPm: fatty acyl ACP synthase n C140ACP mitochondrial | Dodecanoyl ACP n C120ACP + 3 H + Malonyl acyl carrier protein + 2 Nicotinamide adenine dinucleotide phosphate reduced => acyl carrier protein + CO2 + H2O + Myristoyl ACP n C140ACP + 2 Nicotinamide adenine dinucleotide phosphate | mitochondrion | - | ACP1 and CEM1 and HTD2 and MCT1 and ETR1 and OAR1 | -
FAS160ACPm: fatty acyl ACP synthase n C160ACP mitochondrial | 3 H + Malonyl acyl carrier protein + Myristoyl ACP n C140ACP + 2 Nicotinamide adenine dinucleotide phosphate reduced => acyl carrier protein + CO2 + H2O + 2 Nicotinamide adenine dinucleotide phosphate + Palmitoyl ACP n C160ACP | mitochondrion | - | ACP1 and CEM1 and HTD2 and MCT1 and ETR1 and OAR1 | -
ACCOACr: acetyl CoA carboxylase reversible reaction | Acetyl_CoA + ATP + Bicarbonate <=> ADP + H + Malonyl_CoA + Phosphate | cytoplasm | - | ACC1 | -
FAS100: fatty acid synthase n C100 | 3 H + Malonyl_CoA + 2 Nicotinamide adenine dinucleotide phosphate reduced + octanoate n C80 => CO2 + Coenzyme_A + Decanoate n C100 + H2O + 2 Nicotinamide adenine dinucleotide phosphate | cytoplasm | 2.3.1.85 | ACB1 and ACC1 and (FAS1 and FAS2) | -
FAS120: fatty acid synthase n C120 | Decanoate n C100 + 3 H + Malonyl_CoA + 2 Nicotinamide adenine dinucleotide phosphate reduced => CO2 + Coenzyme_A + Dodecanoate n C120 + H2O + 2 Nicotinamide adenine dinucleotide phosphate | cytoplasm | 2.3.1.85 | ACB1 and ACC1 and (FAS1 and FAS2) | -
FAS140: fatty acid synthase n C140 | Dodecanoate n C120 + 3 H + Malonyl_CoA + 2 Nicotinamide adenine dinucleotide phosphate reduced => CO2 + Coenzyme_A + H2O + 2 Nicotinamide adenine dinucleotide phosphate + tetradecanoate n C140 | cytoplasm | 2.3.1.85 | ACB1 and ACC1 and (FAS1 and FAS2) | -
FAS160: fatty acid synthase n C160 | 3 H + Malonyl_CoA + 2 Nicotinamide adenine dinucleotide phosphate reduced + tetradecanoate n C140 => CO2 + Coenzyme_A + H2O + Hexadecanoate n C160 + 2 Nicotinamide adenine dinucleotide phosphate | cytoplasm | 2.3.1.85 | ACB1 and ACC1 and (FAS1 and FAS2) | -
FAS180: fatty acid synthase n C180 | 3 H + Hexadecanoate n C160 + Malonyl_CoA + 2 Nicotinamide adenine dinucleotide phosphate reduced => CO2 + Coenzyme_A + H2O + 2 Nicotinamide adenine dinucleotide phosphate + octadecanoate n C180 | cytoplasm | 2.3.1.85 | ACB1 and ACC1 and (FAS1 and FAS2) | -
FAS181: fatty acid synthase n C181 | 4 H + Hexadecanoate n C160 + Malonyl_CoA + 3 Nicotinamide adenine dinucleotide phosphate reduced + O2 => CO2 + Coenzyme_A + 3 H2O + 3 Nicotinamide adenine dinucleotide phosphate + octadecenoate n C181 | cytoplasm | - | ELO1 | -
FAS161: fatty acid synthase n C161 | 4 H + Malonyl_CoA + 3 Nicotinamide adenine dinucleotide phosphate reduced + O2 + tetradecanoate n C140 => CO2 + Coenzyme_A + 3 H2O + Hexadecenoate n C161 + 3 Nicotinamide adenine dinucleotide phosphate | cytoplasm | - | ELO1 | -
FAS100COA: fatty acyl CoA synthase n C100CoA | 3 H + Malonyl_CoA + 2 Nicotinamide adenine dinucleotide phosphate reduced + Octanoyl CoA n C80CoA => CO2 + Coenzyme_A + Decanoyl CoA n C100CoA + H2O + 2 Nicotinamide adenine dinucleotide phosphate | cytoplasm | 2.3.1.86 | ACB1 and ACC1 and (FAS1 and FAS2) | -
FAS120COA: fatty acyl CoA synthase n C120CoA | Decanoyl CoA n C100CoA + 3 H + Malonyl_CoA + 2 Nicotinamide adenine dinucleotide phosphate reduced => CO2 + Coenzyme_A + Dodecanoyl CoA n C120CoA + H2O + 2 Nicotinamide adenine dinucleotide phosphate | cytoplasm | 2.3.1.86 | ACB1 and ACC1 and (FAS1 and FAS2) | -
FAS140COA: fatty acyl CoA synthase n C140CoA | Dodecanoyl CoA n C120CoA + 3 H + Malonyl_CoA + 2 Nicotinamide adenine dinucleotide phosphate reduced => CO2 + Coenzyme_A + H2O + 2 Nicotinamide adenine dinucleotide phosphate + Tetradecanoyl CoA n C140CoA | cytoplasm | 2.3.1.86 | ACB1 and ACC1 and (FAS1 and FAS2) | -
FAS80COA_L: fatty acyl CoA synthase n C80CoA lumped reaction | Acetyl_CoA + 9 H + 3 Malonyl_CoA + 6 Nicotinamide adenine dinucleotide phosphate reduced => 3 CO2 + 3 Coenzyme_A + 3 H2O + 6 Nicotinamide adenine dinucleotide phosphate + Octanoyl CoA n C80CoA | cytoplasm | 2.3.1.86 | ACB1 and ACC1 and (FAS1 and FAS2) | -
FAS80_L: fatty acid synthase n C80 lumped reaction | Acetyl_CoA + 8 H + 3 Malonyl_CoA + 6 Nicotinamide adenine dinucleotide phosphate reduced => 3 CO2 + 4 Coenzyme_A + 2 H2O + 6 Nicotinamide adenine dinucleotide phosphate + octanoate n C80 | cytoplasm | 2.3.1.85 | ACB1 and ACC1 and (FAS1 and FAS2) | -
ACCOACrm: Acetyl Coa carboxylase mitochondrial | Acetyl_CoA + ATP + Bicarbonate <=> ADP + H + Malonyl_CoA + Phosphate | mitochondrion | 6.4.1.2 | HFA1 | -

Genes: ERG10, ACC1, HFA1, ACP1, CEM1, HTD2, MCT1, ETR1, OAR1, OLE1, FAA1, FAA3, FAA4, ACB1, FAS1, FAS2, ELO1